Alternate carbon metabolism in Saccharomyces cerevisiae S288C
Subsystem of The Consensus Genome-Scale Metabolic Model of Yeast (hongzhonglu/digital_cell_course), a genome-scale metabolic model of Saccharomyces cerevisiae S288C. It holds 12 reactions and 5 genes.

1. S-formylglutathione hydralase, EC 3.1.2.12
   H2O + S-formylglutathione => formate + glutathione + H+  (cytoplasm)
   Genes: YJL068C
   Note: rxnDirection curated (PR #227)

2. 4-nitrophenyl phosphate phosphohydrolase, EC 3.1.3.41
   H2O + 4-nitrophenyl phosphate <=> H+ + phosphate + 4-nitrophenol  (cytoplasm)
   Genes: PHO13 [YDL236W]
   Note: added after new annotation (PR #142)

3. Fatty aldehyde dehydrogenase HFD1 (EC 1.2.1.3)
   H2O + NAD + trans-3-Chloroallyl aldehyde <=> 2 H+ + NADH + trans-3-Chloroacrylic acid  (cytoplasm)
   Genes: HFD1 [YMR110C]
   Note: added after new annotation (PR #142) | model.S(942,3664) curated (PR #222) | model.S(947,3664) curated (PR #222)

4. Fatty aldehyde dehydrogenase HFD1 (EC 1.2.1.3)
   H2O + NAD + cis-3-Chloroallyl aldehyde <=> 2 H+ + NADH + cis-3-Chloroacrylic acid  (cytoplasm)
   Genes: HFD1 [YMR110C]
   Note: added after new annotation (PR #142) | model.S(942,3665) curated (PR #222) | model.S(947,3665) curated (PR #222)

5. Chloroacetaldehyde:NAD+ oxidoreductase, EC 1.2.1.3
   H2O + NAD + Chloroacetaldehyde <=> 2 H+ + NADH + Chloroacetic acid  (cytoplasm)
   Genes: HFD1 [YMR110C]
   Note: added after new annotation (PR #142) | model.S(601,3666) curated (PR #222)

6. Aldehyde:NAD+ oxidoreductase, EC 1.2.1.3
   H2O + NAD + Perillyl aldehyde <=> 2 H+ + NADH + Perillic acid  (cytoplasm)
   Genes: HFD1 [YMR110C]
   Note: added after new annotation (PR #142) | model.S(601,3667) curated (PR #222)

7. beta-glucosidase (methyl-alpha-D-glucoside), EC 3.2.1.21
   H2O + methyl alpha-D-glucopyranoside <=> D-glucose + methanol  (cytoplasm)
   Note: added after the Biolog update (PR #149); seed:rxn09978;methyl alpha-D-glucopyranoside_C Source | MetaNetX ID curated (PR #220)

8. arabinose reductase (D-arabinose)
   D-arabinose + H+ + NADPH => NADP(+) + D-arabinitol  (cytoplasm)
   Note: added after the Biolog update (PR #149); D-arabinose_C Source

9. D-arabinose 1-dehydrogenase (NADP), EC 1.1.1.117
   D-arabinose + NADP(+) => D-arabinono-1,4-lactone + H+ + NADPH  (cytoplasm)
   Genes: ARA1 [YBR149W]

10. D-arabinono-1,4-lactone oxidase, EC 1.1.3.37
   D-arabinono-1,4-lactone + oxygen => dehydro-D-arabinono-1,4-lactone + H+ + hydrogen peroxide  (cytoplasm)
   Genes: ALO1 [YML086C]
   Evidence: PMID 10508108
   Note: model.S(601,283) curated (PR #222) | rxnDirection curated (PR #227)

11. Carboxylic ester hydrolases, EC 3.1.1.-, 3.1.1.2
   acetate + H+ + Hydroquinone => H2O + 4-hydroxyphenyl acetate  (cytoplasm)
   Note: metabolites observed in metabolomics data (PR #156)

12. 3-oxopropanoate carboxy-lyase, EC 4.1.1.-, 4.2.1.155
   H+ + 3-oxopropanoate => acetaldehyde + CO2  (cytoplasm)
   Note: metabolites observed in metabolomics data (PR #156)